One subsystem of AGORA2 Escherichia coli KTE153, a genome-scale metabolic model of Escherichia coli KTE153, version 2.01: 6 reactions and 2 genes.

reaction | equation | compartment | EC | gene rule | PMID
7-alpha-hydroxysteroid dehydrogenase | Cholate + NAD+ <=> 3alpha,12alpha-Dihydroxy-7-oxo-5beta-cholanate + H+ + NADH | cytosol | - | - | -
7-alpha hydroxysteroid dehydrogenase, NAD+ dependent, cholate specific, periplasmatic | Cholate [periplasm] + NAD+ [cytosol] <=> 3alpha,12alpha-Dihydroxy-7-oxo-5beta-cholanate [periplasm] + H+ [cytosol] + NADH [cytosol] | several | - | - | -
7-alpha hydroxysteroid dehydrogenase, NAD+ dependent, chenodeoxycholate specific, periplasmatic | chenodeoxycholate [periplasm] + NAD+ [cytosol] <=> 7-Dehydrochenodeoxycholate [periplasm] + H+ [cytosol] + NADH [cytosol] | several | - | - | -
Glycodeoxycholate hydrolysis by bile salt hydrolase (EC 3.5.1.24), periplasmatic | Glycodeoxycholic Acid + H2O => deoxycholic acid + Glycine + H+ | periplasm | - | - | -
rxn03289 | 3alpha,7alpha,12alpha,24-Tetrahydroxy-5beta-cholestanoyl-CoA + NAD+ <=> 3alpha,7alpha,12alpha-trihydroxy-24-oxo-5beta-cholestan-26-oyl-CoA(4-) + H+ + NADH | cytosol | - | WKA_RS11000 or WKA_RS03420 | -
Taurodeoxycholate hydrolysis by bile salt hydrolase (EC 3.5.1.24), periplasmatic | H2O + Taurodeoxycholic acid => deoxycholic acid + Taurine | periplasm | - | - | -

Subsystem: Bile acid metabolism